A KEGG organism pathway
Organism: Herbaspirillum sp. DW155 (Prokaryotes > Bacteria > Betaproteobacteria > Herbaspirillum)
Projected from a reference pathway through KEGG orthologs, so not all of it need apply to this organism.

[Reaction sequence 1]
(1) Acetyl-CoA <=> Acetyl phosphate. Acetyl-CoA + Orthophosphate <=> CoA + Acetyl phosphate (R00230, EC 2.3.1.8). Catalysed by phosphate acetyltransferase: HBDW_02250.
(2) Acetyl phosphate <=> Acetate. ATP + Acetate <=> ADP + Acetyl phosphate (R00315, EC 2.7.2.1). Catalysed by acetate kinase: HBDW_02260.

[Further reactions]
  Taurine => 5-L-Glutamyl-taurine. (5-L-Glutamyl)-peptide + Taurine <=> Peptide + 5-L-Glutamyl-taurine (R01687, EC 2.3.2.2). Catalysed by gamma-glutamyltranspeptidase / glutathione hydrolase: ggt (HBDW_09020), HBDW_17070.

Name of this pathway: Taurine and hypotaurine metabolism - Herbaspirillum sp. DW155
KEGG pathway hew00430
Class: Metabolism > Metabolism of other amino acids

[Modules complete in this genome]
  Phosphate acetyltransferase-acetate kinase pathway, acetyl-CoA => acetate (M00579)
